Biosynthesis of secondary metabolites - Elizabethkingia bruuniana (part 1 of 2)
KEGG pathway egm01110
Organism: Elizabethkingia bruuniana (Prokaryotes > Bacteria > Bacteroidota > Elizabethkingia)
Projected from a reference pathway through KEGG orthologs, so not all of it need apply to this organism.
Class: Pathway map

Valine/isoleucine biosynthesis, pyruvate => valine / 2-oxobutanoate => isoleucine (module M00019, complete in this genome):
1) Pyruvate <=> (S)-2-Acetolactate. (S)-2-Acetolactate + CO2 <=> 2 Pyruvate (R00226, EC 2.2.1.6). Catalysed by acetolactate synthase I/II/III large subunit: AYC65_00160; acetolactate synthase I/III small subunit: AYC65_00165.
2) (S)-2-Acetolactate <=> 3-Hydroxy-3-methyl-2-oxobutanoic acid (R05071, EC 1.1.1.86). Catalysed by ketol-acid reductoisomerase: AYC65_00170.
3) 3-Hydroxy-3-methyl-2-oxobutanoic acid <=> (R)-2,3-Dihydroxy-3-methylbutanoate. (R)-2,3-Dihydroxy-3-methylbutanoate + NADP+ <=> 3-Hydroxy-3-methyl-2-oxobutanoic acid + NADPH + H+ (R04440, EC 1.1.1.86). Catalysed by ketol-acid reductoisomerase: AYC65_00170.
- Alternative to steps 2-3: (S)-2-Acetolactate => (R)-2,3-Dihydroxy-3-methylbutanoate. (R)-2,3-Dihydroxy-3-methylbutanoate + NADP+ <=> (S)-2-Acetolactate + NADPH + H+ (R04439, EC 1.1.1.86). Catalysed by ketol-acid reductoisomerase: AYC65_00170.
4) (R)-2,3-Dihydroxy-3-methylbutanoate <=> 3-Methyl-2-oxobutanoic acid. (R)-2,3-Dihydroxy-3-methylbutanoate <=> 3-Methyl-2-oxobutanoic acid + H2O (R04441, EC 4.2.1.9). Catalysed by dihydroxy-acid dehydratase: AYC65_00155.
5) 3-Methyl-2-oxobutanoic acid <=> L-Valine. L-Valine + 2-Oxoglutarate <=> 3-Methyl-2-oxobutanoic acid + L-Glutamate (R01214, EC 2.6.1.42). Catalysed by branched-chain amino acid aminotransferase: AYC65_08075.
6) New starting compound: 2-Oxobutanoate <=> (S)-2-Aceto-2-hydroxybutanoate. Pyruvate + 2-Oxobutanoate <=> (S)-2-Aceto-2-hydroxybutanoate + CO2 (R08648, EC 2.2.1.6). Catalysed by acetolactate synthase I/II/III large subunit: AYC65_00160; acetolactate synthase I/III small subunit: AYC65_00165.
7) (S)-2-Aceto-2-hydroxybutanoate <=> (R)-3-Hydroxy-3-methyl-2-oxopentanoate (R05069, EC 1.1.1.86). Catalysed by ketol-acid reductoisomerase: AYC65_00170.
8) (R)-3-Hydroxy-3-methyl-2-oxopentanoate <=> (R)-2,3-Dihydroxy-3-methylpentanoate. (R)-2,3-Dihydroxy-3-methylpentanoate + NADP+ <=> (R)-3-Hydroxy-3-methyl-2-oxopentanoate + NADPH + H+ (R05068, EC 1.1.1.86). Catalysed by ketol-acid reductoisomerase: AYC65_00170.
9) (R)-2,3-Dihydroxy-3-methylpentanoate <=> (S)-3-Methyl-2-oxopentanoic acid. (R)-2,3-Dihydroxy-3-methylpentanoate <=> (S)-3-Methyl-2-oxopentanoic acid + H2O (R05070, EC 4.2.1.9). Catalysed by dihydroxy-acid dehydratase: AYC65_00155.
10) (S)-3-Methyl-2-oxopentanoic acid <=> L-Isoleucine. L-Isoleucine + 2-Oxoglutarate <=> (S)-3-Methyl-2-oxopentanoic acid + L-Glutamate (R02199, EC 2.6.1.42). Catalysed by branched-chain amino acid aminotransferase: AYC65_08075.

Histidine biosynthesis, PRPP => histidine (module M00026, complete in this genome):
1) 5-Phospho-alpha-D-ribose 1-diphosphate <=> 1-(5-Phospho-D-ribosyl)-ATP. 1-(5-Phospho-D-ribosyl)-ATP + Diphosphate <=> ATP + 5-Phospho-alpha-D-ribose 1-diphosphate (R01071, EC 2.4.2.17). Catalysed by ATP phosphoribosyltransferase: AYC65_10600.
2) 1-(5-Phospho-D-ribosyl)-ATP <=> Phosphoribosyl-AMP. 1-(5-Phospho-D-ribosyl)-ATP + H2O <=> Phosphoribosyl-AMP + Diphosphate (R04035, EC 3.6.1.31). Catalysed by phosphoribosyl-AMP cyclohydrolase / phosphoribosyl-ATP pyrophosphohydrolase: AYC65_10645.
3) Phosphoribosyl-AMP <=> 5-(5-Phospho-D-ribosylaminoformimino)-1-(5-phosphoribosyl)-imidazole-4-carboxamide. Phosphoribosyl-AMP + H2O <=> 5-(5-Phospho-D-ribosylaminoformimino)-1-(5-phosphoribosyl)-imidazole-4-carboxamide (R04037, EC 3.5.4.19). Catalysed by phosphoribosyl-AMP cyclohydrolase / phosphoribosyl-ATP pyrophosphohydrolase: AYC65_10645.
4) 5-(5-Phospho-D-ribosylaminoformimino)-1-(5-phosphoribosyl)-imidazole-4-carboxamide <=> N-(5'-Phospho-D-1'-ribulosylformimino)-5-amino-1-(5''-phospho-D-ribosyl)-4-imidazolecarboxamide (R04640, EC 5.3.1.16). Catalysed by phosphoribosylformimino-5-aminoimidazole carboxamide ribotide isomerase: AYC65_10630.
5) N-(5'-Phospho-D-1'-ribulosylformimino)-5-amino-1-(5''-phospho-D-ribosyl)-4-imidazolecarboxamide <=> D-erythro-1-(Imidazol-4-yl)glycerol 3-phosphate. N-(5'-Phospho-D-1'-ribulosylformimino)-5-amino-1-(5''-phospho-D-ribosyl)-4-imidazolecarboxamide + L-Glutamine <=> D-erythro-1-(Imidazol-4-yl)glycerol 3-phosphate + 1-(5'-Phosphoribosyl)-5-amino-4-imidazolecarboxamide + L-Glutamate (R04558, EC 4.3.2.10). Catalysed by imidazole glycerol-phosphate synthase subunit HisF: AYC65_10640; imidazole glycerol-phosphate synthase subunit HisH: AYC65_10620.
6) D-erythro-1-(Imidazol-4-yl)glycerol 3-phosphate <=> 3-(Imidazol-4-yl)-2-oxopropyl phosphate. D-erythro-1-(Imidazol-4-yl)glycerol 3-phosphate <=> 3-(Imidazol-4-yl)-2-oxopropyl phosphate + H2O (R03457, EC 4.2.1.19). Catalysed by imidazoleglycerol-phosphate dehydratase / histidinol-phosphatase: AYC65_10615.
7) 3-(Imidazol-4-yl)-2-oxopropyl phosphate <=> L-Histidinol phosphate. L-Histidinol phosphate + 2-Oxoglutarate <=> 3-(Imidazol-4-yl)-2-oxopropyl phosphate + L-Glutamate (R03243, EC 2.6.1.9). Catalysed by histidinol-phosphate aminotransferase: AYC65_10610.
8) L-Histidinol phosphate <=> L-Histidinol. L-Histidinol phosphate + H2O <=> L-Histidinol + Orthophosphate (R03013, EC 3.1.3.15). Catalysed by imidazoleglycerol-phosphate dehydratase / histidinol-phosphatase: AYC65_10615.
9) L-Histidinol <=> L-Histidinal. L-Histidinol + NAD+ <=> L-Histidinal + NADH + H+ (R03012, EC 1.1.1.23). Catalysed by histidinol dehydrogenase: AYC65_10605.
10) L-Histidinal <=> L-Histidine. L-Histidinal + H2O + NAD+ <=> L-Histidine + NADH + H+ (R01163, EC 1.1.1.23). Catalysed by histidinol dehydrogenase: AYC65_10605.

Tryptophan biosynthesis, chorismate => tryptophan (module M00023, complete in this genome):
1) Chorismate <=> Anthranilate. Chorismate + Ammonia <=> Anthranilate + Pyruvate + H2O (R00985, EC 4.1.3.27). Catalysed by anthranilate synthase component I: AYC65_07640; anthranilate synthase component II: AYC65_07650. Alternatively: Chorismate + L-Glutamine <=> Anthranilate + Pyruvate + L-Glutamate (R00986, EC 4.1.3.27). Catalysed by anthranilate synthase component I: AYC65_07640; anthranilate synthase component II: AYC65_07650.
2) Anthranilate <=> N-(5-Phospho-D-ribosyl)anthranilate. N-(5-Phospho-D-ribosyl)anthranilate + Diphosphate <=> Anthranilate + 5-Phospho-alpha-D-ribose 1-diphosphate (R01073, EC 2.4.2.18). Catalysed by anthranilate phosphoribosyltransferase: AYC65_07655.
3) N-(5-Phospho-D-ribosyl)anthranilate <=> 1-(2-Carboxyphenylamino)-1-deoxy-D-ribulose 5-phosphate (R03509, EC 5.3.1.24). Catalysed by phosphoribosylanthranilate isomerase: AYC65_07665.
4) 1-(2-Carboxyphenylamino)-1-deoxy-D-ribulose 5-phosphate <=> Indoleglycerol phosphate. 1-(2-Carboxyphenylamino)-1-deoxy-D-ribulose 5-phosphate <=> Indoleglycerol phosphate + CO2 + H2O (R03508, EC 4.1.1.48). Catalysed by indole-3-glycerol phosphate synthase: AYC65_07660.
5) Indoleglycerol phosphate <=> L-Tryptophan. L-Serine + Indoleglycerol phosphate <=> L-Tryptophan + D-Glyceraldehyde 3-phosphate + H2O (R02722, EC 4.2.1.20). Catalysed by tryptophan synthase alpha chain: AYC65_07675; tryptophan synthase beta chain: AYC65_07670.

Glyoxylate cycle (module M00012, complete in this genome):
1) Acetyl-CoA + Oxaloacetate <=> Citrate. Citrate + CoA <=> Acetyl-CoA + H2O + Oxaloacetate (R00351, EC 2.3.3.1, 2.3.3.5). Catalysed by citrate synthase: gltA (AYC65_19485); 2-methylcitrate synthase: AYC65_02105.
2) Citrate <=> cis-Aconitate. Citrate <=> cis-Aconitate + H2O (R01325, EC 4.2.1.3). Catalysed by aconitate hydratase: acnA (AYC65_09120), AYC65_18670.
3) cis-Aconitate <=> Isocitrate. Isocitrate <=> cis-Aconitate + H2O (R01900, EC 4.2.1.3). Catalysed by aconitate hydratase: acnA, AYC65_18670.
4) Isocitrate <=> Glyoxylate. Isocitrate <=> Succinate + Glyoxylate (R00479, EC 4.1.3.1). Catalysed by isocitrate/methylisocitrate lyase: AYC65_13910.
5) Acetyl-CoA + Glyoxylate <=> (S)-Malate. (S)-Malate + CoA <=> Acetyl-CoA + H2O + Glyoxylate (R00472, EC 2.3.3.9). Catalysed by malate synthase: AYC65_13915.
6) (S)-Malate <=> Oxaloacetate. (S)-Malate + NAD+ <=> Oxaloacetate + NADH + H+ (R00342, EC 1.1.1.37). Catalysed by malate dehydrogenase: AYC65_13600.

Threonine biosynthesis, aspartate => homoserine => threonine (module M00018, complete in this genome):
1) L-Aspartate <=> 4-Phospho-L-aspartate. ATP + L-Aspartate <=> ADP + 4-Phospho-L-aspartate (R00480, EC 2.7.2.4). Catalysed by aspartate kinase: AYC65_01630, AYC65_02600; bifunctional aspartokinase / homoserine dehydrogenase 1: AYC65_06965, AYC65_19655.
2) 4-Phospho-L-aspartate <=> L-Aspartate 4-semialdehyde. L-Aspartate 4-semialdehyde + Orthophosphate + NADP+ <=> 4-Phospho-L-aspartate + NADPH + H+ (R02291, EC 1.2.1.11). Catalysed by aspartate-semialdehyde dehydrogenase: AYC65_18855.
3) L-Aspartate 4-semialdehyde <=> L-Homoserine. L-Homoserine + NAD+ <=> L-Aspartate 4-semialdehyde + NADH + H+ (R01773, EC 1.1.1.3). Catalysed by bifunctional aspartokinase / homoserine dehydrogenase 1: AYC65_06965, AYC65_19655. Alternatively: L-Homoserine + NADP+ <=> L-Aspartate 4-semialdehyde + NADPH + H+ (R01775, EC 1.1.1.3). Catalysed by bifunctional aspartokinase / homoserine dehydrogenase 1: AYC65_06965, AYC65_19655.
4) L-Homoserine <=> O-Phospho-L-homoserine. ATP + L-Homoserine <=> ADP + O-Phospho-L-homoserine (R01771, EC 2.7.1.39). Catalysed by homoserine kinase: AYC65_06960.
5) O-Phospho-L-homoserine <=> L-Threonine. O-Phospho-L-homoserine + H2O <=> L-Threonine + Orthophosphate (R01466, EC 4.2.3.1). Catalysed by threonine synthase: AYC65_06955.

Pantothenate biosynthesis, valine/L-aspartate => pantothenate (module M00119, complete in this genome):
1) L-Valine <=> 3-Methyl-2-oxobutanoic acid. Reaction R01214 (AYC65_08075), as in step 5 of module M00019.
2) 3-Methyl-2-oxobutanoic acid <=> 2-Dehydropantoate. 5,10-Methylenetetrahydrofolate + 3-Methyl-2-oxobutanoic acid + H2O <=> Tetrahydrofolate + 2-Dehydropantoate (R01226, EC 2.1.2.11). Catalysed by 3-methyl-2-oxobutanoate hydroxymethyltransferase: AYC65_18555.
3) 2-Dehydropantoate <=> (R)-Pantoate. (R)-Pantoate + NADP+ <=> 2-Dehydropantoate + NADPH + H+ (R02472, EC 1.1.1.169). Catalysed by 2-dehydropantoate 2-reductase: AYC65_20025.
4) New starting compound: L-Aspartate <=> beta-Alanine. L-Aspartate <=> beta-Alanine + CO2 (R00489, EC 4.1.1.11). Catalysed by aspartate 1-decarboxylase: AYC65_14905.
5) (R)-Pantoate + beta-Alanine <=> Pantothenate. ATP + (R)-Pantoate + beta-Alanine <=> AMP + Diphosphate + Pantothenate (R02473, EC 6.3.2.1). Catalysed by pantoate--beta-alanine ligase: AYC65_00950.

Leucine biosynthesis, 2-oxoisovalerate => 2-oxoisocaproate (module M00432, complete in this genome):
1) 3-Methyl-2-oxobutanoic acid + Acetyl-CoA <=> alpha-Isopropylmalate. alpha-Isopropylmalate + CoA <=> Acetyl-CoA + 3-Methyl-2-oxobutanoic acid + H2O (R01213, EC 2.3.3.13). Catalysed by 2-isopropylmalate synthase: AYC65_05145.
2) alpha-Isopropylmalate <=> (2R,3S)-3-Isopropylmalate. alpha-Isopropylmalate <=> 2-Isopropylmaleate + H2O (R03968, EC 4.2.1.33). Catalysed by 3-isopropylmalate/(R)-2-methylmalate dehydratase large subunit: AYC65_05150; 3-isopropylmalate/(R)-2-methylmalate dehydratase small subunit: AYC65_05155. Then: (2R,3S)-3-Isopropylmalate <=> 2-Isopropylmaleate + H2O (R04001, EC 4.2.1.33). Catalysed by 3-isopropylmalate/(R)-2-methylmalate dehydratase large subunit: AYC65_05150; 3-isopropylmalate/(R)-2-methylmalate dehydratase small subunit: AYC65_05155.
3) (2R,3S)-3-Isopropylmalate => 4-Methyl-2-oxopentanoate. (2R,3S)-3-Isopropylmalate + NAD+ <=> (2S)-2-Isopropyl-3-oxosuccinate + NADH + H+ (R04426, EC 1.1.1.85). Catalysed by 3-isopropylmalate dehydrogenase: AYC65_05160. Then: 4-Methyl-2-oxopentanoate + CO2 <=> (2S)-2-Isopropyl-3-oxosuccinate (R01652). Non-enzymatic.

dTDP-L-Rha biosynthesis, Glc-1P => dTDP-L-Rha (module M00793, complete in this genome):
1) D-Glucose 1-phosphate <=> dTDP-glucose. dTTP + D-Glucose 1-phosphate <=> Diphosphate + dTDP-glucose (R02328, EC 2.7.7.24). Catalysed by glucose-1-phosphate thymidylyltransferase: AYC65_00870.
2) dTDP-glucose <=> dTDP-4-oxo-6-deoxy-D-glucose. dTDP-glucose <=> dTDP-4-oxo-6-deoxy-D-glucose + H2O (R06513, EC 4.2.1.46). Catalysed by dTDP-glucose 4,6-dehydratase: AYC65_00865.
3) dTDP-4-oxo-6-deoxy-D-glucose <=> dTDP-4-dehydro-beta-L-rhamnose (R06514, EC 5.1.3.13). Catalysed by dTDP-4-dehydrorhamnose 3,5-epimerase: AYC65_00860.
4) dTDP-4-dehydro-beta-L-rhamnose <=> dTDP-L-rhamnose. dTDP-L-rhamnose + NADP+ <=> dTDP-4-dehydro-beta-L-rhamnose + NADPH + H+ (R02777, EC 1.1.1.133). Catalysed by dTDP-4-dehydrorhamnose reductase: AYC65_16225, AYC65_18120.

C10-C20 isoprenoid biosynthesis, bacteria (module M00364, complete in this genome):
1) Dimethylallyl diphosphate + Isopentenyl diphosphate <=> Geranyl diphosphate. Dimethylallyl diphosphate + Isopentenyl diphosphate <=> Diphosphate + Geranyl diphosphate (R01658, EC 2.5.1.1). Catalysed by geranylgeranyl diphosphate synthase, type II: AYC65_10145.
2) Geranyl diphosphate + Isopentenyl diphosphate <=> trans,trans-Farnesyl diphosphate. Geranyl diphosphate + Isopentenyl diphosphate <=> Diphosphate + trans,trans-Farnesyl diphosphate (R02003, EC 2.5.1.10). Catalysed by geranylgeranyl diphosphate synthase, type II: AYC65_10145.
3) trans,trans-Farnesyl diphosphate + Isopentenyl diphosphate <=> Geranylgeranyl diphosphate. trans,trans-Farnesyl diphosphate + Isopentenyl diphosphate <=> Diphosphate + Geranylgeranyl diphosphate (R02061, EC 2.5.1.29). Catalysed by geranylgeranyl diphosphate synthase, type II: AYC65_10145.

Cysteine biosynthesis, serine => cysteine (module M00021, complete in this genome):
1) L-Serine <=> O-Acetyl-L-serine. L-Serine + Acetyl-CoA <=> O-Acetyl-L-serine + CoA (R00586, EC 2.3.1.30). Catalysed by serine O-acetyltransferase: AYC65_00995.
2) O-Acetyl-L-serine + Hydrogen sulfide <=> L-Cysteine. O-Acetyl-L-serine + Hydrogen sulfide <=> L-Cysteine + Acetate (R00897, EC 2.5.1.47). Catalysed by cysteine synthase: AYC65_01000.

Riboflavin biosynthesis, plants and bacteria, GTP => riboflavin/FMN/FAD (module M00125, partly present):
1) GTP <=> 2,5-Diamino-6-(5-phospho-D-ribosylamino)pyrimidin-4(3H)-one. GTP + 4 H2O <=> Formate + 2,5-Diamino-6-(5-phospho-D-ribosylamino)pyrimidin-4(3H)-one + 2 Orthophosphate (R00425, EC 3.5.4.25). Catalysed by GTP cyclohydrolase II: AYC65_20285; 3,4-dihydroxy 2-butanone 4-phosphate synthase / GTP cyclohydrolase II: AYC65_15075.
2) 2,5-Diamino-6-(5-phospho-D-ribosylamino)pyrimidin-4(3H)-one <=> 5-Amino-6-(5'-phosphoribosylamino)uracil. 2,5-Diamino-6-(5-phospho-D-ribosylamino)pyrimidin-4(3H)-one + H2O <=> 5-Amino-6-(5'-phosphoribosylamino)uracil + Ammonia (R03459, EC 3.5.4.26). Catalysed by diaminohydroxyphosphoribosylaminopyrimidine deaminase / 5-amino-6-(5-phosphoribosylamino)uracil reductase: AYC65_02025.
3) 5-Amino-6-(5'-phosphoribosylamino)uracil <=> 5-Amino-6-(5'-phospho-D-ribitylamino)uracil. 5-Amino-6-(5'-phospho-D-ribitylamino)uracil + NADP+ <=> 5-Amino-6-(5'-phosphoribosylamino)uracil + NADPH + H+ (R03458, EC 1.1.1.193). Catalysed by diaminohydroxyphosphoribosylaminopyrimidine deaminase / 5-amino-6-(5-phosphoribosylamino)uracil reductase: AYC65_02025.
4) 5-Amino-6-(5'-phospho-D-ribitylamino)uracil <=> 5-Amino-6-(1-D-ribitylamino)uracil. Reaction R07280. No gene is listed for this step.
5) New starting compound: D-Ribulose 5-phosphate <=> L-3,4-Dihydroxybutan-2-one 4-phosphate. D-Ribulose 5-phosphate <=> L-3,4-Dihydroxybutan-2-one 4-phosphate + Formate (R07281, EC 4.1.99.12). Catalysed by 3,4-dihydroxy 2-butanone 4-phosphate synthase: AYC65_14795; 3,4-dihydroxy 2-butanone 4-phosphate synthase / GTP cyclohydrolase II: AYC65_15075.
6) 5-Amino-6-(1-D-ribitylamino)uracil + L-3,4-Dihydroxybutan-2-one 4-phosphate <=> 6,7-Dimethyl-8-(D-ribityl)lumazine. 5-Amino-6-(1-D-ribitylamino)uracil + L-3,4-Dihydroxybutan-2-one 4-phosphate <=> 6,7-Dimethyl-8-(D-ribityl)lumazine + 2 H2O + Orthophosphate (R04457, EC 2.5.1.78). Catalysed by 6,7-dimethyl-8-ribityllumazine synthase: AYC65_16445.
7) 6,7-Dimethyl-8-(D-ribityl)lumazine <=> Riboflavin. 2 6,7-Dimethyl-8-(D-ribityl)lumazine <=> Riboflavin + 5-Amino-6-(1-D-ribitylamino)uracil (R00066, EC 2.5.1.9). Catalysed by riboflavin synthase: AYC65_15840.
8) Riboflavin <=> FMN. ATP + Riboflavin <=> ADP + FMN (R00549, EC 2.7.1.26). Catalysed by riboflavin kinase / FMN adenylyltransferase: AYC65_04915.
9) FMN <=> FAD. ATP + FMN <=> Diphosphate + FAD (R00161, EC 2.7.7.2). Catalysed by riboflavin kinase / FMN adenylyltransferase: AYC65_04915.

Heme biosynthesis, plants and bacteria, glutamate => heme (module M00121, partly present):
1) L-Glutamate <=> L-Glutamyl-tRNA(Glu). Reaction R05578. No gene is listed for this step.
2) L-Glutamyl-tRNA(Glu) <=> (S)-4-Amino-5-oxopentanoate. L-Glutamyl-tRNA(Glu) + NADPH + H+ <=> (S)-4-Amino-5-oxopentanoate + tRNA(Glu) + NADP+ (R04109, EC 1.2.1.70). Catalysed by glutamyl-tRNA reductase: AYC65_17930.
3) (S)-4-Amino-5-oxopentanoate <=> 5-Aminolevulinate. 5-Aminolevulinate <=> (S)-4-Amino-5-oxopentanoate (R02272, EC 5.4.3.8). Catalysed by glutamate-1-semialdehyde 2,1-aminomutase: AYC65_13755.
4) 5-Aminolevulinate <=> Porphobilinogen. 2 5-Aminolevulinate <=> Porphobilinogen + 2 H2O (R00036, EC 4.2.1.24). Catalysed by porphobilinogen synthase: AYC65_14010.
5) Porphobilinogen <=> Hydroxymethylbilane. 4 Porphobilinogen + H2O <=> Hydroxymethylbilane + 4 Ammonia (R00084, EC 2.5.1.61). Catalysed by hydroxymethylbilane synthase: AYC65_17925.
6) Hydroxymethylbilane <=> Uroporphyrinogen III. Hydroxymethylbilane <=> Uroporphyrinogen III + H2O (R03165, EC 4.2.1.75). Catalysed by uroporphyrinogen-III synthase: AYC65_16355, AYC65_17920.
7) Uroporphyrinogen III <=> Coproporphyrinogen III. Uroporphyrinogen III <=> Coproporphyrinogen III + 4 CO2 (R03197, EC 4.1.1.37). Catalysed by uroporphyrinogen decarboxylase: hemE (AYC65_17915).
8) Coproporphyrinogen III <=> Protoporphyrinogen IX. Coproporphyrinogen III + 2 S-Adenosyl-L-methionine <=> Protoporphyrinogen IX + 2 CO2 + 2 L-Methionine + 2 5'-Deoxyadenosine (R06895, EC 1.3.98.3). Catalysed by oxygen-independent coproporphyrinogen III oxidase: AYC65_07410.
9) Protoporphyrinogen IX => Protoporphyrin. Protoporphyrinogen IX + 3 Acceptor <=> Protoporphyrin + 3 Reduced acceptor (R12605, EC 1.3.99.-). Catalysed by protoporphyrinogen IX oxidase: AYC65_10545.
10) Protoporphyrin <=> Heme. Protoporphyrin + Fe2+ <=> Heme + 2 H+ (R00310, EC 4.98.1.1). Catalysed by protoporphyrin/coproporphyrin ferrochelatase: AYC65_15185.

Lysine biosynthesis, DAP aminotransferase pathway, aspartate => lysine (module M00527, partly present):
1) L-Aspartate <=> 4-Phospho-L-aspartate. Reaction R00480 (AYC65_01630, AYC65_02600, AYC65_06965, AYC65_19655), as in step 1 of module M00018.
2) 4-Phospho-L-aspartate <=> L-Aspartate 4-semialdehyde. Reaction R02291 (AYC65_18855), as in step 2 of module M00018.
3) L-Aspartate 4-semialdehyde <=> (2S,4S)-4-Hydroxy-2,3,4,5-tetrahydrodipicolinate. L-Aspartate 4-semialdehyde + Pyruvate <=> (2S,4S)-4-Hydroxy-2,3,4,5-tetrahydrodipicolinate + H2O (R10147, EC 4.3.3.7). Catalysed by 4-hydroxy-tetrahydrodipicolinate synthase: AYC65_13730, AYC65_20005.
4) (2S,4S)-4-Hydroxy-2,3,4,5-tetrahydrodipicolinate <=> 2,3,4,5-Tetrahydrodipicolinate. 2,3,4,5-Tetrahydrodipicolinate + NAD+ + H2O <=> (2S,4S)-4-Hydroxy-2,3,4,5-tetrahydrodipicolinate + NADH + H+ (R04198, EC 1.17.1.8). Catalysed by 4-hydroxy-tetrahydrodipicolinate reductase: AYC65_01285, AYC65_10095, AYC65_15460. Alternatively: 2,3,4,5-Tetrahydrodipicolinate + NADP+ + H2O <=> (2S,4S)-4-Hydroxy-2,3,4,5-tetrahydrodipicolinate + NADPH + H+ (R04199, EC 1.17.1.8). Catalysed by 4-hydroxy-tetrahydrodipicolinate reductase: AYC65_01285, AYC65_10095, AYC65_15460.
5) 2,3,4,5-Tetrahydrodipicolinate <=> LL-2,6-Diaminoheptanedioate. Reaction R07613. No gene is listed for this step.
6) LL-2,6-Diaminoheptanedioate <=> meso-2,6-Diaminoheptanedioate (R02735, EC 5.1.1.7). Catalysed by diaminopimelate epimerase: AYC65_04800.
7) meso-2,6-Diaminoheptanedioate <=> L-Lysine. meso-2,6-Diaminoheptanedioate <=> L-Lysine + CO2 (R00451, EC 4.1.1.20). Catalysed by diaminopimelate decarboxylase: AYC65_16860.

Menaquinone biosynthesis, chorismate (+ polyprenyl-PP) => menaquinol (module M00116, partly present):
1) Chorismate <=> Isochorismate (R01717, EC 5.4.4.2). Catalysed by isochorismate synthase: AYC65_01330.
2) Isochorismate <=> 2-Succinyl-5-enolpyruvyl-6-hydroxy-3-cyclohexene-1-carboxylate. Isochorismate + 2-Oxoglutarate <=> 2-Succinyl-5-enolpyruvyl-6-hydroxy-3-cyclohexene-1-carboxylate + CO2 (R08165, EC 2.2.1.9). Catalysed by 2-succinyl-5-enolpyruvyl-6-hydroxy-3-cyclohexene-1-carboxylate synthase: AYC65_17255.
3) 2-Succinyl-5-enolpyruvyl-6-hydroxy-3-cyclohexene-1-carboxylate <=> (1R,6R)-6-Hydroxy-2-succinylcyclohexa-2,4-diene-1-carboxylate. Reaction R08166. No gene is listed for this step.
4) (1R,6R)-6-Hydroxy-2-succinylcyclohexa-2,4-diene-1-carboxylate <=> 2-Succinylbenzoate. Reaction R04031. No gene is listed for this step.
5) 2-Succinylbenzoate <=> 2-Succinylbenzoyl-CoA. ATP + 2-Succinylbenzoate + CoA <=> AMP + Diphosphate + 2-Succinylbenzoyl-CoA (R04030, EC 6.2.1.26). Catalysed by o-succinylbenzoate---CoA ligase: AYC65_14535.
6) 2-Succinylbenzoyl-CoA <=> 1,4-Dihydroxy-2-naphthoyl-CoA. 2-Succinylbenzoyl-CoA <=> 1,4-Dihydroxy-2-naphthoyl-CoA + H2O (R07263, EC 4.1.3.36). Catalysed by naphthoate synthase: AYC65_04835.
7) 1,4-Dihydroxy-2-naphthoyl-CoA <=> 1,4-Dihydroxy-2-naphthoate. 1,4-Dihydroxy-2-naphthoyl-CoA + H2O <=> 1,4-Dihydroxy-2-naphthoate + CoA (R07262, EC 3.1.2.28). Catalysed by 1,4-dihydroxy-2-naphthoyl-CoA hydrolase: AYC65_01335.
8) 1,4-Dihydroxy-2-naphthoate + all-trans-Polyprenyl diphosphate <=> Demethylmenaquinol. all-trans-Polyprenyl diphosphate + 1,4-Dihydroxy-2-naphthoate <=> Demethylmenaquinol + Diphosphate + CO2 (R10757, EC 2.5.1.74). Catalysed by 1,4-dihydroxy-2-naphthoate polyprenyltransferase: AYC65_04840.
9) Demethylmenaquinol <=> Menaquinol. Demethylmenaquinol + S-Adenosyl-L-methionine <=> Menaquinol + S-Adenosyl-L-homocysteine (R09736, EC 2.1.1.163). Catalysed by demethylmenaquinone methyltransferase / 2-methoxy-6-polyprenyl-1,4-benzoquinol methylase: AYC65_10385.

Shikimate pathway, phosphoenolpyruvate + erythrose-4P => chorismate (module M00022, partly present):
1) Phosphoenolpyruvate + D-Erythrose 4-phosphate <=> 2-Dehydro-3-deoxy-D-arabino-heptonate 7-phosphate. Reaction R01826. No gene is listed for this step.
2) 2-Dehydro-3-deoxy-D-arabino-heptonate 7-phosphate <=> 3-Dehydroquinate. 2-Dehydro-3-deoxy-D-arabino-heptonate 7-phosphate <=> 3-Dehydroquinate + Orthophosphate (R03083, EC 4.2.3.4). Catalysed by 3-dehydroquinate synthase: AYC65_05885.
3) 3-Dehydroquinate <=> 3-Dehydroshikimate. 3-Dehydroquinate <=> 3-Dehydroshikimate + H2O (R03084, EC 4.2.1.10). Catalysed by 3-dehydroquinate dehydratase II: AYC65_19060.
4) 3-Dehydroshikimate <=> Shikimate. Reaction R02413. No gene is listed for this step.
5) Shikimate <=> Shikimate 3-phosphate. ATP + Shikimate <=> ADP + Shikimate 3-phosphate (R02412, EC 2.7.1.71). Catalysed by shikimate kinase: AYC65_13710.
6) Shikimate 3-phosphate <=> 5-O-(1-Carboxyvinyl)-3-phosphoshikimate. Phosphoenolpyruvate + Shikimate 3-phosphate <=> Orthophosphate + 5-O-(1-Carboxyvinyl)-3-phosphoshikimate (R03460, EC 2.5.1.19). Catalysed by 3-phosphoshikimate 1-carboxyvinyltransferase: AYC65_16065.
7) 5-O-(1-Carboxyvinyl)-3-phosphoshikimate <=> Chorismate. 5-O-(1-Carboxyvinyl)-3-phosphoshikimate <=> Chorismate + Orthophosphate (R01714, EC 4.2.3.5). Catalysed by chorismate synthase: AYC65_15280.

C5 isoprenoid biosynthesis, mevalonate pathway (module M00095, partly present):
1) Acetyl-CoA <=> Acetoacetyl-CoA. 2 Acetyl-CoA <=> CoA + Acetoacetyl-CoA (R00238, EC 2.3.1.16, 2.3.1.9). Catalysed by acetyl-CoA C-acetyltransferase: AYC65_06945, AYC65_12810, AYC65_12825; acetyl-CoA acyltransferase: AYC65_07085.
2) Acetoacetyl-CoA + Acetyl-CoA <=> (S)-3-Hydroxy-3-methylglutaryl-CoA. (S)-3-Hydroxy-3-methylglutaryl-CoA + CoA <=> Acetyl-CoA + H2O + Acetoacetyl-CoA (R01978, EC 2.3.3.10). Catalysed by hydroxymethylglutaryl-CoA synthase: AYC65_01530.
3) (S)-3-Hydroxy-3-methylglutaryl-CoA <=> (R)-Mevalonate. Reaction R02082. No gene is listed for this step.
4) (R)-Mevalonate <=> (R)-5-Phosphomevalonate. ATP + (R)-Mevalonate <=> ADP + (R)-5-Phosphomevalonate (R02245, EC 2.7.1.36). Catalysed by mevalonate kinase: AYC65_08170.
5) (R)-5-Phosphomevalonate <=> (R)-5-Diphosphomevalonate. Reaction R03245. No gene is listed for this step.
6) (R)-5-Diphosphomevalonate <=> Isopentenyl diphosphate. ATP + (R)-5-Diphosphomevalonate <=> ADP + Orthophosphate + Isopentenyl diphosphate + CO2 (R01121, EC 4.1.1.33). Catalysed by diphosphomevalonate decarboxylase: AYC65_01460.
7) Isopentenyl diphosphate <=> Dimethylallyl diphosphate (R01123, EC 5.3.3.2). Catalysed by isopentenyl-diphosphate Delta-isomerase: AYC65_07980.

Ornithine-ammonia cycle (module M00978, partly present):
1) Ammonia <=> L-Glutamine. ATP + L-Glutamate + Ammonia <=> ADP + Orthophosphate + L-Glutamine (R00253, EC 6.3.1.2). Catalysed by glutamine synthetase: AYC65_11295.
2) L-Glutamine <=> Carbamoyl phosphate. 2 ATP + L-Glutamine + HCO3- + H2O <=> 2 ADP + Orthophosphate + L-Glutamate + Carbamoyl phosphate (R00575, EC 6.3.5.5). Catalysed by carbamoyl-phosphate synthase large subunit: AYC65_00605, AYC65_07890; carbamoyl-phosphate synthase small subunit: AYC65_07900.
3) Carbamoyl phosphate <=> L-Citrulline. Reaction R01398. No gene is listed for this step.
4) L-Citrulline <=> N-(L-Arginino)succinate. ATP + L-Citrulline + L-Aspartate <=> AMP + Diphosphate + N-(L-Arginino)succinate (R01954, EC 6.3.4.5). Catalysed by argininosuccinate synthase: AYC65_18570.
5) N-(L-Arginino)succinate <=> L-Arginine. N-(L-Arginino)succinate <=> Fumarate + L-Arginine (R01086, EC 4.3.2.1). Catalysed by argininosuccinate lyase: AYC65_18600.
6) L-Arginine <=> CO2 + Ammonia. Reaction R13308. No gene is listed for this step.

Phenylalanine biosynthesis, chorismate => phenylpyruvate => phenylalanine (module M00024, partly present):
1) Chorismate <=> Prephenate (R01715, EC 5.4.99.5). Catalysed by chorismate mutase: AYC65_08190.
2) Prephenate <=> Phenylpyruvate. Prephenate <=> Phenylpyruvate + H2O + CO2 (R01373, EC 4.2.1.51). Catalysed by prephenate dehydratase: AYC65_07930.
3) Phenylpyruvate <=> L-Phenylalanine. L-Phenylalanine + 2-Oxoglutarate <=> Phenylpyruvate + L-Glutamate (R00694, EC 2.6.1.1, 2.6.1.9). Catalysed by aspartate aminotransferase: AYC65_04880, AYC65_06865, AYC65_13995; histidinol-phosphate aminotransferase: AYC65_10610.

Trehalose biosynthesis, D-glucose-1P => trehalose (module M00565, partly present):
1) D-Glucose 1-phosphate <=> ADP-glucose. ATP + D-Glucose 1-phosphate <=> Diphosphate + ADP-glucose (R00948, EC 2.7.7.27). Catalysed by glucose-1-phosphate adenylyltransferase: glgC (AYC65_08500).
2) ADP-glucose <=> Amylose. ADP-glucose + Amylose <=> ADP + Amylose (R02421, EC 2.4.1.21). Catalysed by starch synthase: AYC65_00955, AYC65_08505.
3) Amylose <=> Starch (R02110, EC 2.4.1.18). Catalysed by 1,4-alpha-glucan branching enzyme: AYC65_08510.
4) Starch <=> Maltodextrin. Reaction R11261. No gene is listed for this step.
5) Maltodextrin <=> 1-alpha-D-[(1->4)-alpha-D-Glucosyl](n-1)-alpha-D-glucopyranoside. Reaction R01824. No gene is listed for this step.
6) 1-alpha-D-[(1->4)-alpha-D-Glucosyl](n-1)-alpha-D-glucopyranoside <=> alpha,alpha-Trehalose. Reaction R11256. No gene is listed for this step.

Further reactions:
- 3-Oxo-OPC8-CoA <=> OPC6-CoA. OPC6-CoA + Acetyl-CoA <=> CoA + 3-Oxo-OPC8-CoA (R07891, EC 2.3.1.16). Catalysed by acetyl-CoA acyltransferase: AYC65_07085.
- 3-Oxo-OPC6-CoA <=> OPC4-CoA. OPC4-CoA + Acetyl-CoA <=> CoA + 3-Oxo-OPC6-CoA (R07895, EC 2.3.1.16). Catalysed by acetyl-CoA acyltransferase: AYC65_07085.
- 3-Oxo-OPC4-CoA <=> (+)-7-Isojasmonic acid CoA. (+)-7-Isojasmonic acid CoA + Acetyl-CoA <=> CoA + 3-Oxo-OPC4-CoA (R07899, EC 2.3.1.16). Catalysed by acetyl-CoA acyltransferase: AYC65_07085.
- (S)-3-Hydroxy-3-methylglutaryl-CoA <=> (R)-Mevalonate. (R)-Mevalonate + CoA + 2 NAD+ <=> (S)-3-Hydroxy-3-methylglutaryl-CoA + 2 NADH + 2 H+ (R02081, EC 1.1.1.88). Catalysed by hydroxymethylglutaryl-CoA reductase: AYC65_14115.
- 2-Phosphoglycolate <=> Glycolate. 2-Phosphoglycolate + H2O <=> Glycolate + Orthophosphate (R01334, EC 3.1.3.18). Catalysed by phosphoglycolate phosphatase: AYC65_02580.
- Hydrogen peroxide <=> Oxygen. 2 Hydrogen peroxide <=> Oxygen + 2 H2O (R00009, EC 1.11.1.6). Catalysed by catalase: AYC65_18760.
- Glycine <=> L-Serine. 5,10-Methylenetetrahydrofolate + Glycine + H2O <=> Tetrahydrofolate + L-Serine (R00945, EC 2.1.2.1). Catalysed by glycine hydroxymethyltransferase: glyA (AYC65_00775).
- Glycine <=> Ammonia. Glycine + Tetrahydrofolate + NAD+ <=> 5,10-Methylenetetrahydrofolate + Ammonia + CO2 + NADH + H+ (R01221, EC 1.4.1.27). Catalysed by glycine cleavage system P protein (glycine dehydrogenase): AYC65_05060; dihydrolipoyl dehydrogenase: AYC65_05315, AYC65_05975; glycine cleavage system T protein (aminomethyltransferase): AYC65_07985; glycine cleavage system H protein: AYC65_00145.
- 2-Methoxy-6-all-trans-polyprenyl-1,4-benzoquinol <=> 5-Methoxy-2-methyl-3-(all-trans-polyprenyl)benzene-1,4-diol. S-Adenosyl-L-methionine + 2-Methoxy-6-all-trans-polyprenyl-1,4-benzoquinol <=> S-Adenosyl-L-homocysteine + 5-Methoxy-2-methyl-3-(all-trans-polyprenyl)benzene-1,4-diol (R09737, EC 2.1.1.201). Catalysed by demethylmenaquinone methyltransferase / 2-methoxy-6-polyprenyl-1,4-benzoquinol methylase: AYC65_10385.
- D-Fructose 6-phosphate <=> D-Mannose 6-phosphate. D-Mannose 6-phosphate <=> D-Fructose 6-phosphate (R00772, EC 5.3.1.8). Catalysed by mannose-6-phosphate isomerase: AYC65_15140.
- D-Mannose 6-phosphate <=> D-Mannose 1-phosphate (R01818, EC 5.4.2.8). Catalysed by phosphomannomutase: AYC65_17355.
- D-Mannose 1-phosphate <=> GDP-mannose. GTP + D-Mannose 1-phosphate <=> Diphosphate + GDP-mannose (R00885, EC 2.7.7.13). Catalysed by mannose-1-phosphate guanylyltransferase: AYC65_00800, AYC65_16560.
- Anthraniloyl-CoA <=> 2-Methylquinolin-4-ol. Anthraniloyl-CoA + 2 Malonyl-CoA <=> 2-Methylquinolin-4-ol + 3 CO2 + 3 CoA (R12049, EC 2.3.1.-). Catalysed by acyl carrier protein: AYC65_15520.
- Indoleglycerol phosphate <=> Indole. Indoleglycerol phosphate <=> Indole + D-Glyceraldehyde 3-phosphate (R02340, EC 4.2.1.20). Catalysed by tryptophan synthase alpha chain: AYC65_07675; tryptophan synthase beta chain: AYC65_07670.
- L-Methionine <=> S-Adenosyl-L-methionine. Orthophosphate + Diphosphate + S-Adenosyl-L-methionine <=> ATP + L-Methionine + H2O (R00177, EC 2.5.1.6). Catalysed by S-adenosylmethionine synthetase: AYC65_18770.
- L-Arogenate <=> L-Phenylalanine. L-Arogenate <=> L-Phenylalanine + H2O + CO2 (R00691, EC 4.2.1.51). Catalysed by prephenate dehydratase: AYC65_07930.
- Cadaverine => N-Hydroxycadaverine. Cadaverine + FADH2 + Oxygen <=> N-Hydroxycadaverine + FAD + H2O (R13598, EC 1.14.13.-). Catalysed by putrescine/cadaverine/1,3-diaminopropane N-hydroxylase: AYC65_06735.
- trans,trans-Farnesyl diphosphate <=> di-trans,poly-cis-Undecaprenyl diphosphate. trans,trans-Farnesyl diphosphate + 8 Isopentenyl diphosphate <=> di-trans,poly-cis-Undecaprenyl diphosphate + 8 Diphosphate (R06447, EC 2.5.1.31). Catalysed by undecaprenyl diphosphate synthase: AYC65_16205.
- trans,trans-Farnesyl diphosphate <=> all-trans-Octaprenyl diphosphate. trans,trans-Farnesyl diphosphate + 5 Isopentenyl diphosphate <=> all-trans-Octaprenyl diphosphate + 5 Diphosphate (R09248, EC 2.5.1.90). Catalysed by octaprenyl-diphosphate synthase: AYC65_05940.
- Acyl-carrier protein + Malonyl-CoA <=> Malonyl-[acyl-carrier protein]. Malonyl-CoA + Acyl-carrier protein <=> CoA + Malonyl-[acyl-carrier protein] (R01626, EC 2.3.1.39). Catalysed by [acyl-carrier-protein] S-malonyltransferase: AYC65_19045.
